EMBL GEMs Halomonas xinjiangensis TRM 0175: Folate biosynthesis
Organism: Halomonas xinjiangensis TRM 0175
3 reactions and 2 genes.
The model file names no subsystems; reactions are grouped by the subsystem or pathway that their identifiers have in BiGG, VMH, KEGG or MetaCyc, so a group may be only a fragment of its pathway.

1. Dihydroneopterin aldolase (DHNPA_1)
   Dihydroneopterin => Glycolaldehyde + 2 Amino 4 hydroxy 6 hydroxymethyl 7 8 dihydropteridine  (cytosol)

2. Dihydropteroate synthase (DHPS)
   4-Aminobenzoate + 2 Amino 4 hydroxy 6 hydroxymethyl 7 8 dihydropteridine => Dihydropteroate + H2O  (cytosol)
   Genes: WP_043530884.1

3. PABB, EC 2.6.1.85
   Chorismate + Ammonium => 4-amino-4-deoxychorismate + H2O  (cytosol)
   Genes: WP_043530511.1